L-methionine biosynthesis I in Porphyromonas asaccharolytica
Subsystem of 28123.0 (lanl/friendlyNets), a genome-scale metabolic model of Porphyromonas asaccharolytica. It holds 3 reactions.
The model file names no subsystems; reactions are grouped by the subsystem or pathway that their identifiers have in BiGG, VMH, KEGG or MetaCyc, so a group may be only a fragment of its pathway.

1. rxn42332_c0
   (2R)-2-azaniumyl-4-{[(2R)-2-azaniumyl-2-carboxylatoethyl]sulfanyl}butanoate → Homocysteine + Dehydroalanine  (cytosol)

2. rxn41492_c0
   Dehydroalanine → 2-iminiopropanoate  (cytosol)

3. rxn44493_c0
   H2O + 2-iminiopropanoate → NH3 + Pyruvate  (cytosol)